One subsystem of Generated by homology with MetaCyc database (JunGeng/Microbiota-D3), a genome-scale metabolic model of Streptococcus equinus: 7 reactions and 7 genes.

- GTP + 3 H2O -> 2,5-diamino-6-(5-phospho-D-ribosylamino)pyrimidin-4(3H)-one + formate + diphosphate + 2 H+ in the system. GTP cyclohydrolase II (EC 3.5.4.25), encoded by WP_045798098.1. Rhea 23705; KEGG R00425.
- D-ribulose 5-phosphate -> 1-deoxy-L-glycero-tetrulose 4-phosphate + formate + H+ in the system. 3,4-dihydroxy-2-butanone-4-phosphate synthase;3,4-dihydroxy-2-butanone 4-phosphate synthase;3,4 dihydroxy-2-butanone-4-phosphate synthase (EC 4.1.99.12), encoded by WP_045798098.1. Rhea 18458; KEGG R07281.
- 5-amino-6-(D-ribitylamino)uracil + 1-deoxy-L-glycero-tetrulose 4-phosphate -> 6,7-dimethyl-8-(1-D-ribityl)lumazine + H+ + phosphate + 2 H2O in the system. 6,7-dimethyl-8-ribityllumazine synthase (EC 2.5.1.78), encoded by WP_045798097.1. Rhea 26152; KEGG R04457.
- 2 6,7-dimethyl-8-(1-D-ribityl)lumazine + H+ -> 5-amino-6-(D-ribitylamino)uracil + riboflavin in the system. riboflavine synthetase;riboflavin synthase;riboflaving synthase (EC 2.5.1.9), encoded by WP_045798099.1. Rhea 20773; KEGG R00066.
- ATP + riboflavin -> ADP + FMN + H+ in the system. riboflavin kinase (EC 2.7.1.26), encoded by WP_045797888.1. Rhea 14358; KEGG R00549.
- ATP + FMN + H+ -> FAD + diphosphate in the system. FAD synthetase;FMN adenylyltransferase (EC 2.7.7.2), encoded by WP_045797888.1. Rhea 17238; KEGG R00161.
- 5-amino-6-(5-phospho-D-ribitylamino)uracil + H2O -> 5-amino-6-(D-ribitylamino)uracil + phosphate in the system. 5-amino-6-(5-phospho-D-ribitylamino)uracil phosphatase (EC 3.1.3.104), encoded by WP_021142388.1 or WP_024343738.1 or WP_045797871.1. Rhea 25198; KEGG R07280.

Genes: WP_045798098.1, WP_045797888.1, WP_021142388.1, WP_024343738.1, WP_045797871.1, WP_045798099.1, WP_045798097.1

Subsystem: flavin biosynthesis III (fungi)